One subsystem of filtered-Reactions.tbl (DriesClose/Validation-PaRMMoSaHN), a genome-scale metabolic model of an organism or community that the file does not name: 9 reactions and 4 genes.

- PRPP + Adenine -> PPi + H+ + AMP in the cytosol. AMP:diphosphate phospho-D-ribosyltransferase (EC 2.4.2.7), encoded by KDHFCO_00090 or KDHFCO_03220 or KDHFCO_05205.
- PRPP + HYXN -> PPi + H+ + IMP in the cytosol. IMP:diphosphate phospho-D-ribosyltransferase (EC 2.4.2.8), encoded by KDHFCO_00090 or KDHFCO_05205.
- PRPP + Guanine -> PPi + H+ + GMP in the cytosol. GMP:diphosphate 5-phospho-alpha-D-ribosyltransferase (EC 2.4.2.7), encoded by KDHFCO_00090 or KDHFCO_03220 or KDHFCO_05205 or KDHFCO_07060.
- PRPP + XAN -> PPi + H+ + XMP in the cytosol. XMP:pyrophosphate phosphoribosyltransferase (EC 2.4.2.22), encoded by KDHFCO_00090 or KDHFCO_05205 or KDHFCO_07060.
- PRPP + 5-Amino-4-imidazolecarboxyamide -> PPi + H+ + AICAR in the cytosol. 1-(5'-Phosphoribosyl)-5-amino-4-imidazolecarboxamide:pyrophosphate phosphoribosyltransferase (EC 2.4.2.7), encoded by KDHFCO_03220.
- PPi + H+ + AICAR <-> PRPP + C04051 in the cytosol. adenine phosphoribosyltransferase (EC 2.4.2.7), encoded by KDHFCO_03220.
- PRPP + Mercaptopurine <-> PPi + 6-Thioinosine 5'-monophosphate in the cytosol. 6-thioinosine 5'-monophosphate:diphosphate phospho-D-ribosyltransferase (EC 2.4.2.8), encoded by KDHFCO_00090 or KDHFCO_05205.
- PRPP + 6-Methylmercaptopurine -> PPi + 6-Methylthioinosine-5'-monophosphate in the cytosol. 6-methylthiopurine 5'-monophosphate ribonucleotide:diphosphate phospho-D-ribosyltransferase (EC 2.4.2.8), encoded by KDHFCO_00090 or KDHFCO_05205.
- PRPP + Thioguanine <-> PPi + 6-Thioguanosine monophosphate in the cytosol. 6-thioguanosine monophosphate:diphosphate phospho-D-ribosyltransferase (EC 2.4.2.8), encoded by KDHFCO_00090 or KDHFCO_05205.

Genes: KDHFCO_00090, KDHFCO_03220, KDHFCO_05205, KDHFCO_07060

Subsystem: adenine salvage